Cardiolipin Biosynthesis CL(18:0/22:6(4Z,7Z,10Z,13Z,16Z,19Z)/20:4(5Z,8Z,11Z,14Z)/20:3(11Z,14Z,17Z)) (SMP0651628)

Organism: Rattus norvegicus
Category: Metabolite Pathway / Metabolic

Description
Cardiolipin (CL) is an important component of the inner mitochondrial membrane where it constitutes about 20% of the total lipid composition. It is essential for the optimal function of numerous enzymes that are involved in mitochondrial energy metabolism (Wikipedia). Cardiolipin biosynthesis occurs mainly in the mitochondria, but there also exists an alternative synthesis route for CDP-diacylglycerol that takes place in the endoplasmic reticulum. This second route may supplement this pathway. All membrane-localized enzymes are coloured dark green in the image. First, dihydroxyacetone phosphate (or glycerone phosphate) from glycolysis is used by the cytosolic enzyme glycerol-3-phosphate dehydrogenase [NAD(+)] to synthesize sn-glycerol 3-phosphate. Second, the mitochondrial outer membrane enzyme glycerol-3-phosphate acyltransferase esterifies an acyl-group to the sn-1 position of sn-glycerol 3-phosphate to form 1-acyl-sn-glycerol 3-phosphate (lysophosphatidic acid or LPA). Third, the enzyme 1-acyl-sn-glycerol-3-phosphate acyltransferase converts LPA into phosphatidic acid (PA or 1,2-diacyl-sn-glycerol 3-phosphate) by esterifying an acyl-group to the sn-2 position of the glycerol backbone. PA is then transferred to the inner mitochondrial membrane to continue cardiolipin synthesis. Fourth, magnesium-dependent phosphatidate cytidylyltransferase catalyzes the conversion of PA into CDP-diacylglycerol. Fifth, CDP-diacylglycerol--glycerol-3-phosphate 3-phosphatidyltransferase synthesizes phosphatidylglycerophosphate (PGP). Sixth, phosphatidylglycerophosphatase and protein-tyrosine phosphatase dephosphorylates PGP to form phosphatidylglycerol (PG). Last, cardiolipin synthase catalyzes the synthesis of cardiolipin by transferring a phosphatidyl group from a second CDP-diacylglycerol to PG. It requires a divalent metal cation cofactor.

References
PMID 15057822, PMID 22673903, PMID 15489334, PMID 15632090